Pathway: Microbial metabolism in diverse environments - Massilia endophytica (part 2 of 2)
KEGG pathway meny01120
Organism: Massilia endophytica (Prokaryotes > Bacteria > Betaproteobacteria > Massilia)
Projected from a reference pathway through KEGG orthologs, so not all of it need apply to this organism.

Further reactions:
- Pyruvate <=> Acetyl-CoA. Pyruvate + CoA + NAD+ <=> Acetyl-CoA + CO2 + NADH + H+ (R00209, EC 1.2.1.104). Catalysed by pyruvate dehydrogenase E1 component: aceE (LSQ66_16280); dihydrolipoyl dehydrogenase: lpdA (LSQ66_10140), lpdA (LSQ66_13955), lpdA (LSQ66_16270), LSQ66_22760; pyruvate dehydrogenase E2 component (dihydrolipoyllysine-residue acetyltransferase): aceF (LSQ66_16275).
- Succinate semialdehyde <=> Succinate. Succinate semialdehyde + NAD+ + H2O <=> Succinate + NADH + H+ (R00713, EC 1.2.1.16). Catalysed by succinate-semialdehyde dehydrogenase / glutarate-semialdehyde dehydrogenase: gabD.
- Succinate semialdehyde <=> Succinate. Succinate semialdehyde + NADP+ + H2O <=> Succinate + NADPH + H+ (R00714, EC 1.2.1.16, 1.2.1.79). Catalysed by succinate-semialdehyde dehydrogenase / glutarate-semialdehyde dehydrogenase: gabD.
- (S)-3-Hydroxybutanoyl-CoA <=> Acetoacetyl-CoA. (S)-3-Hydroxybutanoyl-CoA + NADP+ <=> Acetoacetyl-CoA + NADPH + H+ (R01976, EC 1.1.1.157). Catalysed by 3-hydroxybutyryl-CoA dehydrogenase: paaC.
- Oxaloacetate <=> Phosphoenolpyruvate. GTP + Oxaloacetate <=> GDP + Phosphoenolpyruvate + CO2 (R00431, EC 4.1.1.32). Catalysed by phosphoenolpyruvate carboxykinase (GTP): LSQ66_22930.
- Oxaloacetate <=> Phosphoenolpyruvate. ITP + Oxaloacetate <=> IDP + Phosphoenolpyruvate + CO2 (R00726, EC 4.1.1.32). Catalysed by phosphoenolpyruvate carboxykinase (GTP): LSQ66_22930.
- Adipyl-CoA <=> 5-Carboxy-2-pentenoyl-CoA. Adipyl-CoA + FAD <=> 5-Carboxy-2-pentenoyl-CoA + FADH2 (R06943, EC 1.3.99.-). Catalysed by acyl-CoA dehydrogenase: LSQ66_11455.
- L-Glutamate <=> L-Glutamine. 2 L-Glutamate + NADP+ <=> L-Glutamine + 2-Oxoglutarate + NADPH + H+ (R00114, EC 1.4.1.13). Catalysed by glutamate synthase (NADPH) large chain: LSQ66_22570; glutamate synthase (NADPH) small chain: LSQ66_22575.
- L-Glutamate <=> 2-Oxoglutarate. L-Glutamate + NAD+ + H2O <=> 2-Oxoglutarate + Ammonia + NADH + H+ (R00243, EC 1.4.1.2, 1.4.1.3). Catalysed by glutamate dehydrogenase (NAD(P)+): LSQ66_06095; glutamate dehydrogenase: LSQ66_19885.
- 2-Oxoglutarate <=> Succinyl-CoA. 2-Oxoglutarate + CoA + NAD+ <=> Succinyl-CoA + CO2 + NADH + H+ (R08549, EC 1.2.1.105). Catalysed by 2-oxoglutarate dehydrogenase E1 component: LSQ66_13970; dihydrolipoyl dehydrogenase: lpdA, LSQ66_22760; 2-oxoglutarate dehydrogenase E2 component (dihydrolipoamide succinyltransferase): odhB (LSQ66_13965).
- L-Glutamate <=> L-Glutamyl-tRNA(Glu). tRNA(Glu) + L-Glutamate + ATP <=> L-Glutamyl-tRNA(Glu) + Diphosphate + AMP (R05578, EC 6.1.1.17). Catalysed by glutamyl-tRNA synthetase: gltX (LSQ66_12590).
- L-Glutamyl-tRNA(Glu) <=> (S)-4-Amino-5-oxopentanoate. L-Glutamyl-tRNA(Glu) + NADPH + H+ <=> (S)-4-Amino-5-oxopentanoate + tRNA(Glu) + NADP+ (R04109, EC 1.2.1.70). Catalysed by glutamyl-tRNA reductase: hemA (LSQ66_21245).
- (S)-4-Amino-5-oxopentanoate <=> 5-Aminolevulinate. 5-Aminolevulinate <=> (S)-4-Amino-5-oxopentanoate (R02272, EC 5.4.3.8). Catalysed by glutamate-1-semialdehyde 2,1-aminomutase: hemL (LSQ66_17855).
- 5-Aminolevulinate <=> Porphobilinogen. 2 5-Aminolevulinate <=> Porphobilinogen + 2 H2O (R00036, EC 4.2.1.24). Catalysed by porphobilinogen synthase: hemB (LSQ66_23880).
- Porphobilinogen <=> Hydroxymethylbilane. 4 Porphobilinogen + H2O <=> Hydroxymethylbilane + 4 Ammonia (R00084, EC 2.5.1.61). Catalysed by hydroxymethylbilane synthase: hemC (LSQ66_05480).
- Hydroxymethylbilane <=> Uroporphyrinogen III. Hydroxymethylbilane <=> Uroporphyrinogen III + H2O (R03165, EC 4.2.1.75). Catalysed by uroporphyrinogen-III synthase: LSQ66_05485; uroporphyrinogen III methyltransferase / synthase: LSQ66_05490.
- Uroporphyrinogen III <=> Precorrin 2. 2 S-Adenosyl-L-methionine + Uroporphyrinogen III <=> 2 S-Adenosyl-L-homocysteine + Precorrin 2 (R03194, EC 2.1.1.107). Catalysed by uroporphyrin-III C-methyltransferase: cobA (LSQ66_04245); uroporphyrinogen III methyltransferase / synthase: LSQ66_05490.
- Isocitrate <=> Glyoxylate. Isocitrate <=> Succinate + Glyoxylate (R00479, EC 4.1.3.1). Catalysed by isocitrate/methylisocitrate lyase: aceA.
- 3-Phospho-D-glycerate <=> 3-Phosphonooxypyruvate. 3-Phospho-D-glycerate + NAD+ <=> 3-Phosphonooxypyruvate + NADH + H+ (R01513, EC 1.1.1.95). Catalysed by D-3-phosphoglycerate dehydrogenase / 2-oxoglutarate reductase: LSQ66_22925.
- Glycerone phosphate <=> Methylglyoxal. Glycerone phosphate <=> Methylglyoxal + Orthophosphate (R01016, EC 4.2.3.3). Catalysed by methylglyoxal synthase: LSQ66_16845.
- D-Fructose 6-phosphate <=> D-Fructose 1,6-bisphosphate. Diphosphate + D-Fructose 6-phosphate <=> Orthophosphate + D-Fructose 1,6-bisphosphate (R00764, EC 2.7.1.90). Catalysed by ATP-dependent phosphofructokinase / diphosphate-dependent phosphofructokinase: LSQ66_18960.
- D-Ribose 5-phosphate <=> 5-Phospho-alpha-D-ribose 1-diphosphate. ATP + D-Ribose 5-phosphate <=> AMP + 5-Phospho-alpha-D-ribose 1-diphosphate (R01049, EC 2.7.6.1). Catalysed by ribose-phosphate pyrophosphokinase: LSQ66_24015.
- Delta1-Piperideine-2-carboxylate <=> L-Pipecolate. L-Pipecolate + NAD+ <=> Delta1-Piperideine-2-carboxylate + NADH + H+ (R02201, EC 1.5.1.1). Catalysed by 1-piperideine-2-carboxylate/1-pyrroline-2-carboxylate reductase [NAD(P)H]: LSQ66_19835.
- L-Serine <=> O-Acetyl-L-serine. L-Serine + Acetyl-CoA <=> O-Acetyl-L-serine + CoA (R00586, EC 2.3.1.30). Catalysed by serine O-acetyltransferase: LSQ66_03850, LSQ66_03990, cysE (LSQ66_06600), LSQ66_11325, LSQ66_18340.
- Hydrogen sulfide + O-Acetyl-L-serine <=> Acetate + L-Cysteine. O-Acetyl-L-serine + Hydrogen sulfide <=> L-Cysteine + Acetate (R00897, EC 2.5.1.47). Catalysed by cysteine synthase: cysK (LSQ66_18705).
- L-Serine <=> 5,10-Methylenetetrahydromethanopterin. L-Serine + 5,6,7,8-Tetrahydromethanopterin <=> 5,10-Methylenetetrahydromethanopterin + Glycine + H2O (R09099, EC 2.1.2.1). Catalysed by glycine hydroxymethyltransferase: LSQ66_04765.
- 2-Phospho-D-glycerate <=> 3-Phospho-D-glycerate (R01518, EC 5.4.2.11). Catalysed by 2,3-bisphosphoglycerate-dependent phosphoglycerate mutase: gpmA (LSQ66_20585); 2,3-bisphosphoglycerate-dependent phosphoglycerate mutase: LSQ66_00935.
- alpha-D-Glucose 6-phosphate <=> beta-D-Fructose 6-phosphate (R02740, EC 5.3.1.9). Catalysed by glucose-6-phosphate isomerase: pgi.
- 4-Maleylacetoacetate <=> 4-Fumarylacetoacetate (R03181, EC 5.2.1.2). Catalysed by maleylacetoacetate isomerase: maiA (LSQ66_13485).
- 3-Fumarylpyruvate <=> Fumarate + Pyruvate. 3-Fumarylpyruvate + H2O <=> Fumarate + Pyruvate (R01085, EC 3.7.1.20). Catalysed by fumarylpyruvate hydrolase: LSQ66_14395.
- 4-Hydroxybenzoate <=> Phenol. 4-Hydroxybenzoate <=> Phenol + CO2 (R01238, EC 4.1.1.61). Catalysed by flavin prenyltransferase: LSQ66_22535.
- Formate <=> CO2. Formate + NAD+ <=> H+ + CO2 + NADH (R00519, EC 1.17.1.9). Catalysed by formate dehydrogenase major subunit: LSQ66_06470, fdhF (LSQ66_11390); formate dehydrogenase iron-sulfur subunit: fdh3B (LSQ66_06475); formate dehydrogenase subunit gamma: LSQ66_06485; formate dehydrogenase beta subunit: LSQ66_11395.
- S-(Hydroxymethyl)glutathione <=> S-Formylglutathione. S-(Hydroxymethyl)glutathione + NAD+ <=> S-Formylglutathione + NADH + H+ (R06983, EC 1.1.1.284). Catalysed by S-(hydroxymethyl)glutathione dehydrogenase / alcohol dehydrogenase: LSQ66_01060, LSQ66_23015.
- S-Formylglutathione <=> Formate. S-Formylglutathione + H2O <=> Formate + Glutathione (R00527, EC 3.1.2.12). Catalysed by S-formylglutathione hydrolase: fghA (LSQ66_11525).
- 4-Cresol <=> 4-Hydroxybenzaldehyde. 4-Cresol + 4 Oxidized azurin + H2O <=> 4-Hydroxybenzaldehyde + 4 Reduced azurin + 4 H+ (R02675, EC 1.17.9.1). Catalysed by 4-cresol dehydrogenase (hydroxylating) flavoprotein subunit: LSQ66_08895.
- D-Gluconic acid <=> 6-Phospho-D-gluconate. ATP + D-Gluconic acid <=> ADP + 6-Phospho-D-gluconate (R01737, EC 2.7.1.12). Catalysed by gluconokinase: LSQ66_19955.
- L-Aspartate 4-semialdehyde <=> (2S,4S)-4-Hydroxy-2,3,4,5-tetrahydrodipicolinate. L-Aspartate 4-semialdehyde + Pyruvate <=> (2S,4S)-4-Hydroxy-2,3,4,5-tetrahydrodipicolinate + H2O (R10147, EC 4.3.3.7). Catalysed by 4-hydroxy-tetrahydrodipicolinate synthase: dapA (LSQ66_15125).
- 3-Hydroxypimeloyl-CoA <=> 3-Oxopimeloyl-CoA. 3-Hydroxypimeloyl-CoA + NAD+ <=> 3-Oxopimeloyl-CoA + NADH + H+ (R05305, EC 1.1.1.35). Catalysed by 3-hydroxyacyl-CoA dehydrogenase / enoyl-CoA hydratase / 3-hydroxybutyryl-CoA epimerase: LSQ66_02045; 3-hydroxyacyl-CoA dehydrogenase: LSQ66_08805, LSQ66_24270.
- 3-Oxopimeloyl-CoA <=> Glutaryl-CoA. 3-Oxopimeloyl-CoA + CoA <=> Glutaryl-CoA + Acetyl-CoA (R05586, EC 2.3.1.16). Catalysed by acetyl-CoA acyltransferase: LSQ66_09255, LSQ66_24280.
- Xanthine <=> Urate. Xanthine + NAD+ + H2O <=> Urate + NADH + H+ (R02103, EC 1.17.1.4). Catalysed by xanthine dehydrogenase YagR molybdenum-binding subunit: LSQ66_11775; xanthine dehydrogenase YagS FAD-binding subunit: LSQ66_11780; xanthine dehydrogenase small subunit: xdhA (LSQ66_01795); xanthine dehydrogenase large subunit: xdhB (LSQ66_01800); xanthine dehydrogenase YagT iron-sulfur-binding subunit: paoA (LSQ66_11785).
- 5-Hydroxyisourate <=> 5-Hydroxy-2-oxo-4-ureido-2,5-dihydro-1H-imidazole-5-carboxylate. 5-Hydroxyisourate + H2O <=> 5-Hydroxy-2-oxo-4-ureido-2,5-dihydro-1H-imidazole-5-carboxylate (R06601, EC 3.5.2.17). Catalysed by 5-hydroxyisourate hydrolase: uraH (LSQ66_01785).
- (S)-Allantoin <=> Allantoate. (S)-Allantoin + H2O <=> Allantoate (R02425, EC 3.5.2.5). Catalysed by allantoinase: puuE (LSQ66_01790).
- Urea <=> HCO3- + Ammonia. Urea + 2 H2O <=> HCO3- + 2 Ammonia (R13420, EC 3.5.1.5). Catalysed by urease subunit beta: ureB (LSQ66_07300).
- Ammonia <=> L-Glutamine. ATP + L-Glutamate + Ammonia <=> ADP + Orthophosphate + L-Glutamine (R00253, EC 6.3.1.2). Catalysed by glutamine synthetase: LSQ66_19020.
- Acrylic acid <=> Acrylamide. Acrylic acid + Ammonia <=> Acrylamide + H2O (R05551, EC 3.5.1.4). Catalysed by amidase: LSQ66_12515.
- Methanethiol <=> Dimethyl sulfide. S-Adenosyl-L-methionine + Methanethiol <=> S-Adenosyl-L-homocysteine + Dimethyl sulfide (R11546, EC 2.1.1.334). Catalysed by methanethiol S-methyltransferase: LSQ66_15985.
- Anthranilate <=> Anthraniloyl-CoA. ATP + Anthranilate + CoA <=> AMP + Diphosphate + Anthraniloyl-CoA (R00982, EC 6.2.1.32). Catalysed by 2-aminobenzoate-CoA ligase: LSQ66_03810.
- Anthraniloyl-CoA <=> 2-Amino-5-oxocyclohex-1-enecarbonyl-CoA. Anthraniloyl-CoA + Oxygen + 2 NADH + 2 H+ <=> 2-Amino-5-oxocyclohex-1-enecarbonyl-CoA + H2O + 2 NAD+ (R03998, EC 1.14.13.40). Catalysed by anthraniloyl-CoA monooxygenase: LSQ66_03815.
- Anthraniloyl-CoA <=> 2-Amino-5-oxocyclohex-1-enecarbonyl-CoA. Anthraniloyl-CoA + Oxygen + 2 NADPH + 2 H+ <=> 2-Amino-5-oxocyclohex-1-enecarbonyl-CoA + H2O + 2 NADP+ (R03999, EC 1.14.13.40). Catalysed by anthraniloyl-CoA monooxygenase: LSQ66_03815.
- Thiosulfate <=> Sulfite. Thiosulfate + Cyanide ion <=> Sulfite + Thiocyanate (R01931, EC 2.8.1.1). Catalysed by thiosulfate/3-mercaptopyruvate sulfurtransferase: LSQ66_01115.
- D-Glucose 1-phosphate <=> UDP-glucose. UTP + D-Glucose 1-phosphate <=> Diphosphate + UDP-glucose (R00289, EC 2.7.7.9). Catalysed by UTP--glucose-1-phosphate uridylyltransferase: galU (LSQ66_10615).
- O-Phospho-L-serine <=> L-Serine. O-Phospho-L-serine + H2O <=> L-Serine + Orthophosphate (R00582, EC 3.1.3.3). Catalysed by phosphoserine phosphatase: serB (LSQ66_08025).
- Ethanol <=> Acetaldehyde. Ethanol + NAD+ <=> Acetaldehyde + NADH + H+ (R00754, EC 1.1.1.1). Catalysed by S-(hydroxymethyl)glutathione dehydrogenase / alcohol dehydrogenase: LSQ66_01060, LSQ66_23015.
- D-Fructose 1-phosphate <=> Glycerone phosphate. D-Fructose 1-phosphate <=> Glycerone phosphate + D-Glyceraldehyde (R02568, EC 4.1.2.13). Catalysed by fructose-bisphosphate aldolase, class II: fba.
- alpha-D-Glucose <=> beta-D-Glucose (R01602, EC 5.1.3.3). Catalysed by aldose 1-epimerase: LSQ66_11655, LSQ66_12110, LSQ66_18585.
- beta-D-Glucose <=> D-Glucono-1,5-lactone. beta-D-Glucose + NAD+ <=> D-Glucono-1,5-lactone + NADH + H+ (R01520, EC 1.1.1.47). Catalysed by glucose 1-dehydrogenase: LSQ66_02875.
- beta-D-Glucose <=> D-Glucono-1,5-lactone. beta-D-Glucose + NADP+ <=> D-Glucono-1,5-lactone + NADPH + H+ (R01521, EC 1.1.1.47). Catalysed by glucose 1-dehydrogenase: LSQ66_02875.
- beta-D-Glucose <=> beta-D-Glucose 6-phosphate. ATP + beta-D-Glucose <=> ADP + beta-D-Glucose 6-phosphate (R01600, EC 2.7.1.2). Catalysed by glucokinase: LSQ66_02530, LSQ66_16430.
- alpha-D-Glucose <=> alpha-D-Glucose 6-phosphate. ATP + alpha-D-Glucose <=> ADP + alpha-D-Glucose 6-phosphate (R01786, EC 2.7.1.2). Catalysed by glucokinase: LSQ66_02530, LSQ66_16430.
- D-Glucose 1-phosphate <=> alpha-D-Glucose 6-phosphate (R00959, EC 5.4.2.2). Catalysed by phosphoglucomutase: LSQ66_16480; phosphomannomutase / phosphoglucomutase: LSQ66_17745.
- Butanoyl-CoA <=> Crotonoyl-CoA. Butanoyl-CoA + FAD <=> FADH2 + Crotonoyl-CoA (R01175, EC 1.3.8.1). Catalysed by butyryl-CoA dehydrogenase: LSQ66_22495.
- Pyridoxamine <=> Pyridoxal. Pyridoxamine + H2O + Oxygen <=> Pyridoxal + Ammonia + Hydrogen peroxide (R01710, EC 1.4.3.5). Catalysed by pyridoxamine 5'-phosphate oxidase: pdxH (LSQ66_18730).
- Pyridoxine <=> Pyridoxal. Pyridoxine + Oxygen <=> Pyridoxal + Hydrogen peroxide (R01711, EC 1.4.3.5). Catalysed by pyridoxamine 5'-phosphate oxidase: pdxH.
- L-Homoserine <=> O-Phospho-L-homoserine. ATP + L-Homoserine <=> ADP + O-Phospho-L-homoserine (R01771, EC 2.7.1.39). Catalysed by homoserine kinase type II: LSQ66_01090.
- O-Phospho-L-homoserine <=> L-Threonine. O-Phospho-L-homoserine + H2O <=> L-Threonine + Orthophosphate (R01466, EC 4.2.3.1). Catalysed by threonine synthase: thrC (LSQ66_08585).
- L-Threonine <=> Glycine. L-Threonine <=> Glycine + Acetaldehyde (R00751, EC 4.1.2.48). Catalysed by threonine aldolase: ltaE (LSQ66_13425).
- L-Homoserine <=> L-Aspartate 4-semialdehyde. L-Homoserine + NAD+ <=> L-Aspartate 4-semialdehyde + NADH + H+ (R01773, EC 1.1.1.3). Catalysed by homoserine dehydrogenase: LSQ66_14445.
- L-Homoserine <=> L-Aspartate 4-semialdehyde. L-Homoserine + NADP+ <=> L-Aspartate 4-semialdehyde + NADPH + H+ (R01775, EC 1.1.1.3). Catalysed by homoserine dehydrogenase: LSQ66_14445.
- L-Homoserine <=> O-Succinyl-L-homoserine. Succinyl-CoA + L-Homoserine <=> CoA + O-Succinyl-L-homoserine (R01777, EC 2.3.1.46). Catalysed by homoserine O-acetyltransferase/O-succinyltransferase: LSQ66_00550.
- Pectate <=> Digalacturonate. Pectate + H2O <=> Digalacturonate + Pectate (R02360, EC 3.2.1.15). Catalysed by polygalacturonase: LSQ66_17570.
- N-Succinyl-LL-2,6-diaminoheptanedioate <=> LL-2,6-Diaminoheptanedioate. N-Succinyl-LL-2,6-diaminoheptanedioate + H2O <=> Succinate + LL-2,6-Diaminoheptanedioate (R02734, EC 3.5.1.18). Catalysed by succinyl-diaminopimelate desuccinylase: dapE (LSQ66_12935).
- LL-2,6-Diaminoheptanedioate <=> meso-2,6-Diaminoheptanedioate (R02735, EC 5.1.1.7). Catalysed by diaminopimelate epimerase: dapF (LSQ66_20455).
- meso-2,6-Diaminoheptanedioate <=> L-Lysine. meso-2,6-Diaminoheptanedioate <=> L-Lysine + CO2 (R00451, EC 4.1.1.20). Catalysed by diaminopimelate decarboxylase: LSQ66_21015, lysA (LSQ66_23915).
- 2-Carboxy-2,5-dihydro-5-oxofuran-2-acetate <=> 2-Oxo-2,3-dihydrofuran-5-acetate. 2-Carboxy-2,5-dihydro-5-oxofuran-2-acetate <=> 2-Oxo-2,3-dihydrofuran-5-acetate + CO2 (R03470, EC 4.1.1.44). Catalysed by 4-carboxymuconolactone decarboxylase: LSQ66_10070, LSQ66_18315.
- 3-Hydroxy-3-(4-methylpent-3-en-1-yl)glutaryl-CoA <=> 7-Methyl-3-oxo-6-octenoyl-CoA. 3-Hydroxy-3-(4-methylpent-3-en-1-yl)glutaryl-CoA <=> 7-Methyl-3-oxo-6-octenoyl-CoA + Acetate (R08090, EC 4.1.3.4). Catalysed by hydroxymethylglutaryl-CoA lyase: LSQ66_22315.
- 7-Methyl-3-oxo-6-octenoyl-CoA <=> 5-Methylhex-4-enoyl-CoA + Acetyl-CoA. 7-Methyl-3-oxo-6-octenoyl-CoA + CoA <=> 5-Methylhex-4-enoyl-CoA + Acetyl-CoA (R08091, EC 2.3.1.16). Catalysed by acetyl-CoA acyltransferase: LSQ66_09255, LSQ66_24280.
- (2E)-5-Methylhexa-2,4-dienoyl-CoA <=> 3-Hydroxy-5-methylhex-4-enoyl-CoA. (2E)-5-Methylhexa-2,4-dienoyl-CoA + H2O <=> 3-Hydroxy-5-methylhex-4-enoyl-CoA (R08093, EC 4.2.1.17). Catalysed by 3-hydroxyacyl-CoA dehydrogenase / enoyl-CoA hydratase / 3-hydroxybutyryl-CoA epimerase: LSQ66_02045.
- 3-Hydroxy-5-methylhex-4-enoyl-CoA <=> 5-Methyl-3-oxo-4-hexenoyl-CoA. 3-Hydroxy-5-methylhex-4-enoyl-CoA + NAD+ <=> 5-Methyl-3-oxo-4-hexenoyl-CoA + NADH + H+ (R08094, EC 1.1.1.35). Catalysed by 3-hydroxyacyl-CoA dehydrogenase / enoyl-CoA hydratase / 3-hydroxybutyryl-CoA epimerase: LSQ66_02045.
- 5-Methyl-3-oxo-4-hexenoyl-CoA <=> 3-Methylcrotonyl-CoA. 5-Methyl-3-oxo-4-hexenoyl-CoA + CoA <=> 3-Methylcrotonyl-CoA + Acetyl-CoA (R08095, EC 2.3.1.16). Catalysed by acetyl-CoA acyltransferase: LSQ66_09255, LSQ66_24280.
- O-Phospho-L-serine <=> 3-Phosphonooxypyruvate. O-Phospho-L-serine + 2-Oxoglutarate <=> 3-Phosphonooxypyruvate + L-Glutamate (R04173, EC 2.6.1.52). Catalysed by phosphoserine aminotransferase: serC (LSQ66_03450).
- 2,3,4,5-Tetrahydrodipicolinate <=> (2S,4S)-4-Hydroxy-2,3,4,5-tetrahydrodipicolinate. 2,3,4,5-Tetrahydrodipicolinate + NAD+ + H2O <=> (2S,4S)-4-Hydroxy-2,3,4,5-tetrahydrodipicolinate + NADH + H+ (R04198, EC 1.17.1.8). Catalysed by 4-hydroxy-tetrahydrodipicolinate reductase: dapB (LSQ66_19540).
- 2,3,4,5-Tetrahydrodipicolinate <=> (2S,4S)-4-Hydroxy-2,3,4,5-tetrahydrodipicolinate. 2,3,4,5-Tetrahydrodipicolinate + NADP+ + H2O <=> (2S,4S)-4-Hydroxy-2,3,4,5-tetrahydrodipicolinate + NADPH + H+ (R04199, EC 1.17.1.8). Catalysed by 4-hydroxy-tetrahydrodipicolinate reductase: dapB.
- Protoanemonin <=> cis-Acetylacrylate. Protoanemonin + H2O <=> cis-Acetylacrylate (R05510, EC 3.1.1.45). Catalysed by carboxymethylenebutenolidase: LSQ66_01105, LSQ66_24545.
- 2,3,4,5-Tetrahydrodipicolinate <=> N-Succinyl-2-L-amino-6-oxoheptanedioate. Succinyl-CoA + 2,3,4,5-Tetrahydrodipicolinate + H2O <=> CoA + N-Succinyl-2-L-amino-6-oxoheptanedioate (R04365, EC 2.3.1.117). Catalysed by 2,3,4,5-tetrahydropyridine-2,6-dicarboxylate N-succinyltransferase: dapD (LSQ66_12910).
- N-Succinyl-LL-2,6-diaminoheptanedioate <=> N-Succinyl-2-L-amino-6-oxoheptanedioate. N-Succinyl-LL-2,6-diaminoheptanedioate + 2-Oxoglutarate <=> N-Succinyl-2-L-amino-6-oxoheptanedioate + L-Glutamate (R04475, EC 2.6.1.17). Catalysed by N-succinyldiaminopimelate aminotransferase: dapC (LSQ66_12905).
- cis-4-Carboxymethylenebut-2-en-4-olide <=> 2-Maleylacetate. cis-4-Carboxymethylenebut-2-en-4-olide + H2O <=> 2-Maleylacetate (R03893, EC 3.1.1.45). Catalysed by carboxymethylenebutenolidase: LSQ66_01105, LSQ66_24545.
- Chloroacetaldehyde <=> Chloroacetic acid. Chloroacetaldehyde + NAD+ + H2O <=> Chloroacetic acid + NADH + H+ (R05286, EC 1.2.1.3). Catalysed by aldehyde dehydrogenase (NAD+): LSQ66_01920.
- Chloroacetic acid <=> Glycolate. Chloroacetic acid + H2O <=> Glycolate + Hydrochloric acid (R05287, EC 3.8.1.2). Catalysed by 2-haloacid dehalogenase: LSQ66_05585.
- trans-3-Chloro-2-propene-1-ol <=> trans-3-Chloroallyl aldehyde. trans-3-Chloro-2-propene-1-ol + NAD+ <=> trans-3-Chloroallyl aldehyde + NADH + H+ (R05233, EC 1.1.1.1). Catalysed by S-(hydroxymethyl)glutathione dehydrogenase / alcohol dehydrogenase: LSQ66_01060, LSQ66_23015.
- trans-3-Chloroallyl aldehyde <=> trans-3-Chloroacrylic acid. trans-3-Chloroallyl aldehyde + H2O <=> trans-3-Chloroacrylic acid + 2 H+ (R05237, EC 1.2.1.3). Catalysed by aldehyde dehydrogenase (NAD+): LSQ66_01920.
- cis-3-Chloro-2-propene-1-ol <=> cis-3-Chloroallyl aldehyde. cis-3-Chloro-2-propene-1-ol + NAD+ <=> cis-3-Chloroallyl aldehyde + NADH + H+ (R05234, EC 1.1.1.1). Catalysed by S-(hydroxymethyl)glutathione dehydrogenase / alcohol dehydrogenase: LSQ66_01060, LSQ66_23015.
- cis-3-Chloroallyl aldehyde <=> cis-3-Chloroacrylic acid. cis-3-Chloroallyl aldehyde + H2O <=> cis-3-Chloroacrylic acid + 2 H+ (R05238, EC 1.2.1.3). Catalysed by aldehyde dehydrogenase (NAD+): LSQ66_01920.
- Benzoylacetyl-CoA <=> Benzoyl-CoA. Benzoylacetyl-CoA + CoA <=> Benzoyl-CoA + Acetyl-CoA (R05506, EC 2.3.1.16). Catalysed by acetyl-CoA acyltransferase: LSQ66_09255, LSQ66_24280.
- Lactoyl-CoA <=> (S)-Lactate. Lactoyl-CoA + Acetate <=> (S)-Lactate + Acetyl-CoA (R05508, EC 2.8.3.1). Catalysed by propionate CoA-transferase: LSQ66_15815.
- cis-2-Chloro-4-carboxymethylenebut-2-en-1,4-olide <=> 2-Chloromaleylacetate. cis-2-Chloro-4-carboxymethylenebut-2-en-1,4-olide + H2O <=> 2-Chloromaleylacetate (R05511, EC 3.1.1.45). Catalysed by carboxymethylenebutenolidase: LSQ66_01105, LSQ66_24545.
- trans-4-Carboxymethylenebut-2-en-4-olide <=> 2-Maleylacetate. trans-4-Carboxymethylenebut-2-en-4-olide + H2O <=> 2-Maleylacetate (R06838, EC 3.1.1.45). Catalysed by carboxymethylenebutenolidase: LSQ66_01105, LSQ66_24545.
- 2,5-Dichloro-carboxymethylenebut-2-en-4-olide <=> 2,5-Dichloro-4-oxohex-2-enedioate. 2,5-Dichloro-carboxymethylenebut-2-en-4-olide + H2O <=> 2,5-Dichloro-4-oxohex-2-enedioate (R06835, EC 3.1.1.45). Catalysed by carboxymethylenebutenolidase: LSQ66_01105, LSQ66_24545.
- 1-Hydroxymethylnaphthalene <=> 1-Naphthaldehyde. 1-Hydroxymethylnaphthalene + NAD+ <=> 1-Naphthaldehyde + NADH + H+ (R06917, EC 1.1.1.1). Catalysed by S-(hydroxymethyl)glutathione dehydrogenase / alcohol dehydrogenase: LSQ66_01060, LSQ66_23015.
- (2-Naphthyl)methanol <=> 2-Naphthaldehyde. (2-Naphthyl)methanol + NAD+ <=> 2-Naphthaldehyde + NADH + H+ (R06927, EC 1.1.1.1). Catalysed by S-(hydroxymethyl)glutathione dehydrogenase / alcohol dehydrogenase: LSQ66_01060, LSQ66_23015.
- 2-Phenylacetamide <=> Phenylacetic acid. 2-Phenylacetamide + H2O <=> Phenylacetic acid + Ammonia (R02540, EC 3.5.1.4). Catalysed by amidase: LSQ66_12515.
- Benzamide <=> Benzoate. Benzamide + H2O <=> Benzoate + Ammonia (R05590, EC 3.5.1.4). Catalysed by amidase: LSQ66_12515.
- 5-Fluoromuconolactone <=> 2-Maleylacetate. 5-Fluoromuconolactone + H2O <=> 2-Maleylacetate + Hydrofluoric acid (R08120, EC 3.1.1.45). Catalysed by carboxymethylenebutenolidase: LSQ66_01105, LSQ66_24545.
- 4-Fluoromuconolactone <=> 2-Maleylacetate. 4-Fluoromuconolactone + H2O <=> 2-Maleylacetate + Hydrofluoric acid (R08121, EC 3.1.1.45). Catalysed by carboxymethylenebutenolidase: LSQ66_01105, LSQ66_24545.
- 2,3,5-Trichlorodienelactone <=> 2,3,5-Trichloromaleylacetate. 2,3,5-Trichlorodienelactone + H2O <=> 2,3,5-Trichloromaleylacetate (R09136, EC 3.1.1.45). Catalysed by carboxymethylenebutenolidase: LSQ66_01105, LSQ66_24545.
- 3-Chloro-2-methyldienelactone <=> 3-Chloro-2-methylmaleylacetate. 3-Chloro-2-methyldienelactone + H2O <=> 3-Chloro-2-methylmaleylacetate (R09220, EC 3.1.1.45). Catalysed by carboxymethylenebutenolidase: LSQ66_01105, LSQ66_24545.
- 2-Chloro-5-methyl-cis-dienelactone <=> 2-Chloro-5-methylmaleylacetate. 2-Chloro-5-methyl-cis-dienelactone + H2O <=> 2-Chloro-5-methylmaleylacetate (R09222, EC 3.1.1.45). Catalysed by carboxymethylenebutenolidase: LSQ66_01105, LSQ66_24545.
- 3-Hydroxyaminophenol <=> Aminohydroquinone (R06988, EC 5.4.4.3). Catalysed by 3-(hydroxyamino)phenol mutase: glnA (LSQ66_02370).
- 3-Hydroxyaminophenol <=> 4-Aminocatechol (R09284, EC 5.4.4.3). Catalysed by 3-(hydroxyamino)phenol mutase: glnA.
- Methanesulfonic acid <=> Sulfite. Methanesulfonic acid + Reduced FMN + Oxygen <=> FMN + Sulfite + H2O + Formaldehyde (R10206, EC 1.14.14.34, 1.14.14.5). Catalysed by FMN reductase: ssuE (LSQ66_11320); alkanesulfonate monooxygenase: ssuD (LSQ66_11310).
- 2,4-Dimethylphenol <=> 4-Hydroxy-3-methylbenzaldehyde. 2,4-Dimethylphenol + 4 Oxidized azurin + H2O <=> 4-Hydroxy-3-methylbenzaldehyde + 4 Reduced azurin + 4 H+ (R11194, EC 1.17.9.1). Catalysed by 4-cresol dehydrogenase (hydroxylating) flavoprotein subunit: LSQ66_08895.
- 3,24-Dioxocholest-4-en-26-oyl-CoA <=> 3-Oxochol-4-en-24-oyl-CoA. 3,24-Dioxocholest-4-en-26-oyl-CoA + CoA <=> 3-Oxochol-4-en-24-oyl-CoA + Propanoyl-CoA (R13467, EC 2.3.1.16). Catalysed by acetyl-CoA acyltransferase: LSQ66_09255, LSQ66_24280.
- 3,22-Dioxochol-4-en-24-oyl-CoA <=> 3-Oxopregnene-20-carboxyl-CoA. 3,22-Dioxochol-4-en-24-oyl-CoA + CoA <=> 3-Oxopregnene-20-carboxyl-CoA + Acetyl-CoA (R13471, EC 2.3.1.16). Catalysed by acetyl-CoA acyltransferase: LSQ66_09255, LSQ66_24280.
- (2E)-3-[(3aS,4S,5R,7aS)-5-Hydroxy-7a-methyl-1-oxooctahydro-1H-inden-4-yl]prop-2-enoyl-CoA <=> 3-[(3aS,4S,5R,7aS)-5-Hydroxy-7a-methyl-1-oxooctahydro-1H-inden-4-yl]-3-hydroxypropanoyl-CoA. (2E)-3-[(3aS,4S,5R,7aS)-5-Hydroxy-7a-methyl-1-oxooctahydro-1H-inden-4-yl]prop-2-enoyl-CoA + H2O <=> 3-[(3aS,4S,5R,7aS)-5-Hydroxy-7a-methyl-1-oxooctahydro-1H-inden-4-yl]-3-hydroxypropanoyl-CoA (R13477, EC 4.2.1.-). Catalysed by enoyl-CoA hydratase: LSQ66_07765.
- 3-[(3aS,4S,5R,7aS)-5-Hydroxy-7a-methyl-1-oxooctahydro-1H-inden-4-yl]-3-oxopropanoyl-CoA <=> (3aS,4S,5R,7aS)-5-Hydroxy-7a-methyl-1-oxooctahydro-1H-indene-4-carboxyl-CoA + Acetyl-CoA. 3-[(3aS,4S,5R,7aS)-5-Hydroxy-7a-methyl-1-oxooctahydro-1H-inden-4-yl]-3-oxopropanoyl-CoA + CoA <=> (3aS,4S,5R,7aS)-5-Hydroxy-7a-methyl-1-oxooctahydro-1H-indene-4-carboxyl-CoA + Acetyl-CoA (R13479, EC 2.3.1.16). Catalysed by acetyl-CoA acyltransferase: LSQ66_09255, LSQ66_24280.
- 9-Carboxy-6-methyl-3,7-dioxononanoyl-CoA <=> 7-Carboxy-4-methyl-5-oxoheptanoyl-CoA. 9-Carboxy-6-methyl-3,7-dioxononanoyl-CoA + CoA <=> 7-Carboxy-4-methyl-5-oxoheptanoyl-CoA + Acetyl-CoA (R13483, EC 2.3.1.16). Catalysed by acetyl-CoA acyltransferase: LSQ66_09255, LSQ66_24280.
- 4-Nitrobenzoate <=> 4-Hydroxylaminobenzoate. 4-Nitrobenzoate + 2 NADPH + 2 H+ <=> 4-Hydroxylaminobenzoate + 2 NADP+ + H2O (R13557, EC 1.7.1.-). Catalysed by 4-nitrobenzoate reductase: LSQ66_16055.

Other genes on the map:
- LSQ66_02050: CoA transferase [K01796; EC 5.1.99.4]
- fdx (LSQ66_13440): ISC system 2Fe-2S type ferredoxin [K04755]

Modules complete in this genome:
- Pentose phosphate pathway, non-oxidative phase, fructose-6P => ribose-5P (M00007)
- Entner-Doudoroff pathway, glucose-6P => glyceraldehyde-3P + pyruvate (M00008)
- Sulfur oxidation, SOX system, thiosulfate => sulfate (M00595)
- CAM (Crassulacean acid metabolism), dark (M00168)
- Sulfide oxidation, sulfide => sulfur (M00985)
- Methylcitrate cycle (M00982)
